Biosynthesis of secondary metabolites - Plasmodium yoelii
KEGG pathway pyo01110
Organism: Plasmodium yoelii (Eukaryotes > Protists > Alveolates > Apicomplexans)
Derived from the reference map by orthology, which does not show that the pathway is active here.
Class: Pathway map

C5 isoprenoid biosynthesis, non-mevalonate pathway (module M00096, partly present)
Step 1: D-Glyceraldehyde 3-phosphate + Pyruvate <=> 1-Deoxy-D-xylulose 5-phosphate. Pyruvate + D-Glyceraldehyde 3-phosphate <=> 1-Deoxy-D-xylulose 5-phosphate + CO2 (R05636, EC 2.2.1.7). Catalysed by 1-deoxy-D-xylulose-5-phosphate synthase: PY17X_1356100.
Step 2: 1-Deoxy-D-xylulose 5-phosphate <=> 2-C-Methyl-D-erythritol 4-phosphate. 2-C-Methyl-D-erythritol 4-phosphate + NADP+ <=> 1-Deoxy-D-xylulose 5-phosphate + NADPH + H+ (R05688, EC 1.1.1.267). Catalysed by 1-deoxy-D-xylulose-5-phosphate reductoisomerase: PY17X_1335300.
Step 3: 2-C-Methyl-D-erythritol 4-phosphate <=> 4-(Cytidine 5'-diphospho)-2-C-methyl-D-erythritol. Reaction R05633. No gene is listed for this step.
Step 4: 4-(Cytidine 5'-diphospho)-2-C-methyl-D-erythritol <=> 2-Phospho-4-(cytidine 5'-diphospho)-2-C-methyl-D-erythritol. 4-(Cytidine 5'-diphospho)-2-C-methyl-D-erythritol + ATP <=> 2-Phospho-4-(cytidine 5'-diphospho)-2-C-methyl-D-erythritol + ADP (R05634, EC 2.7.1.148). Catalysed by 4-diphosphocytidyl-2-C-methyl-D-erythritol kinase: PY17X_1103900.
Step 5: 2-Phospho-4-(cytidine 5'-diphospho)-2-C-methyl-D-erythritol <=> 2-C-Methyl-D-erythritol 2,4-cyclodiphosphate. 2-Phospho-4-(cytidine 5'-diphospho)-2-C-methyl-D-erythritol <=> 2-C-Methyl-D-erythritol 2,4-cyclodiphosphate + CMP (R05637, EC 4.6.1.12). Catalysed by 2-C-methyl-D-erythritol 2,4-cyclodiphosphate synthase: PY17X_0307000.
Step 6: 2-C-Methyl-D-erythritol 2,4-cyclodiphosphate <=> 1-Hydroxy-2-methyl-2-butenyl 4-diphosphate. 2-C-Methyl-D-erythritol 2,4-cyclodiphosphate + 2 Reduced ferredoxin <=> 1-Hydroxy-2-methyl-2-butenyl 4-diphosphate + H2O + 2 Oxidized ferredoxin (R08689, EC 1.17.7.1). Catalysed by (E)-4-hydroxy-3-methylbut-2-enyl-diphosphate synthase: PY17X_0508100. Alternatively: 1-Hydroxy-2-methyl-2-butenyl 4-diphosphate + H2O + Oxidized flavodoxin <=> 2-C-Methyl-D-erythritol 2,4-cyclodiphosphate + Reduced flavodoxin (R10859, EC 1.17.7.3). Catalysed by (E)-4-hydroxy-3-methylbut-2-enyl-diphosphate synthase: PY17X_0508100.
Step 7: 1-Hydroxy-2-methyl-2-butenyl 4-diphosphate <=> Isopentenyl diphosphate. 1-Hydroxy-2-methyl-2-butenyl 4-diphosphate + 2 Reduced ferredoxin + 2 H+ <=> Isopentenyl diphosphate + 2 Oxidized ferredoxin + H2O (R05884, EC 1.17.7.4). Catalysed by 4-hydroxy-3-methylbut-2-en-1-yl diphosphate reductase: PY17X_0210100.
Step 8: Isopentenyl diphosphate <=> Dimethylallyl diphosphate. Reaction R01123. No gene is listed for this step.

Heme biosynthesis, plants and bacteria, glutamate => heme (module M00121, partly present)
Step 1: L-Glutamate <=> L-Glutamyl-tRNA(Glu). tRNA(Glu) + L-Glutamate + ATP <=> L-Glutamyl-tRNA(Glu) + Diphosphate + AMP (R05578, EC 6.1.1.17). Catalysed by glutamyl-tRNA synthetase: PY17X_1135000, PY17X_1367700.
Step 2: L-Glutamyl-tRNA(Glu) <=> (S)-4-Amino-5-oxopentanoate. Reaction R04109. No gene is listed for this step.
Step 3: (S)-4-Amino-5-oxopentanoate <=> 5-Aminolevulinate. Reaction R02272. No gene is listed for this step.
Step 4: 5-Aminolevulinate <=> Porphobilinogen. Reaction R00036. No gene is listed for this step.
Step 5: Porphobilinogen <=> Hydroxymethylbilane. 4 Porphobilinogen + H2O <=> Hydroxymethylbilane + 4 Ammonia (R00084, EC 2.5.1.61). Catalysed by hydroxymethylbilane synthase: PY17X_0610500.
Step 6: Hydroxymethylbilane <=> Uroporphyrinogen III. Reaction R03165. No gene is listed for this step.
Step 7: Uroporphyrinogen III <=> Coproporphyrinogen III. Uroporphyrinogen III <=> Coproporphyrinogen III + 4 CO2 (R03197, EC 4.1.1.37). Catalysed by uroporphyrinogen decarboxylase: PY17X_0107400.
Step 8: Coproporphyrinogen III <=> Protoporphyrinogen IX. Coproporphyrinogen III + Oxygen <=> Protoporphyrinogen IX + 2 CO2 + 2 H2O (R03220, EC 1.3.3.3). Catalysed by coproporphyrinogen III oxidase: PY17X_0908000.
Step 9: Protoporphyrinogen IX <=> Protoporphyrin. Protoporphyrinogen IX + 3 Oxygen <=> Protoporphyrin + 3 Hydrogen peroxide (R03222, EC 1.3.3.4). Catalysed by protoporphyrinogen/coproporphyrinogen III oxidase: PY17X_0513300.
Step 10: Protoporphyrin <=> Heme. Protoporphyrin + Fe2+ <=> Heme + 2 H+ (R00310, EC 4.98.1.1). Catalysed by protoporphyrin/coproporphyrin ferrochelatase: PY17X_1142100.

Further reactions
- Acetyl-CoA <=> Acetoacetyl-CoA. 2 Acetyl-CoA <=> CoA + Acetoacetyl-CoA (R00238, EC 2.3.1.9). Catalysed by acetyl-CoA C-acetyltransferase: PY17X_1318400.
- Glycine <=> L-Serine. 5,10-Methylenetetrahydrofolate + Glycine + H2O <=> Tetrahydrofolate + L-Serine (R00945, EC 2.1.2.1). Catalysed by glycine hydroxymethyltransferase: PY17X_1452700.
- Glycine <=> Ammonia. Glycine + Tetrahydrofolate + NAD+ <=> 5,10-Methylenetetrahydrofolate + Ammonia + CO2 + NADH + H+ (R01221, EC 1.4.1.27). Catalysed by dihydrolipoyl dehydrogenase: PY17X_0715100, PY17X_1449400; glycine cleavage system T protein (aminomethyltransferase): PY17X_1142700; glycine cleavage system H protein: PY17X_0917000.
- FMN <=> FAD. ATP + FMN <=> Diphosphate + FAD (R00161, EC 2.7.7.2). Catalysed by FAD synthetase: PY17X_1216600.
- 2-Methoxy-6-all-trans-polyprenyl-1,4-benzoquinol <=> 5-Methoxy-2-methyl-3-(all-trans-polyprenyl)benzene-1,4-diol. S-Adenosyl-L-methionine + 2-Methoxy-6-all-trans-polyprenyl-1,4-benzoquinol <=> S-Adenosyl-L-homocysteine + 5-Methoxy-2-methyl-3-(all-trans-polyprenyl)benzene-1,4-diol (R09737, EC 2.1.1.201). Catalysed by 2-methoxy-6-polyprenyl-1,4-benzoquinol methylase: PY17X_0303300.
- D-Mannose 6-phosphate <=> D-Mannose 1-phosphate (R01818, EC 5.4.2.8). Catalysed by phosphomannomutase: PY17X_0502700.
- D-Mannose 1-phosphate <=> GDP-mannose. GTP + D-Mannose 1-phosphate <=> Diphosphate + GDP-mannose (R00885, EC 2.7.7.13). Catalysed by mannose-1-phosphate guanylyltransferase: PY17X_1024200.
- Glycine <=> 5-Aminolevulinate. Succinyl-CoA + Glycine <=> 5-Aminolevulinate + CoA + CO2 (R00830, EC 2.3.1.37). Catalysed by 5-aminolevulinate synthase: PY17X_1461800.
- L-Methionine <=> S-Adenosyl-L-methionine. Orthophosphate + Diphosphate + S-Adenosyl-L-methionine <=> ATP + L-Methionine + H2O (R00177, EC 2.5.1.6). Catalysed by S-adenosylmethionine synthetase: PY17X_0826400.
- 5-O-(1-Carboxyvinyl)-3-phosphoshikimate <=> Chorismate. 5-O-(1-Carboxyvinyl)-3-phosphoshikimate <=> Chorismate + Orthophosphate (R01714, EC 4.2.3.5). Catalysed by chorismate synthase: PY17X_1123300.
- Acetyl-CoA + Oxaloacetate <=> Citrate. Citrate + CoA <=> Acetyl-CoA + H2O + Oxaloacetate (R00351, EC 2.3.3.1). Catalysed by citrate synthase: PY17X_0507800.
- Citrate <=> cis-Aconitate. Citrate <=> cis-Aconitate + H2O (R01325, EC 4.2.1.3). Catalysed by aconitate hydratase: PY17X_1360900.
- cis-Aconitate <=> Isocitrate. Isocitrate <=> cis-Aconitate + H2O (R01900, EC 4.2.1.3). Catalysed by aconitate hydratase: PY17X_1360900.
- Ammonia <=> L-Glutamine. ATP + L-Glutamate + Ammonia <=> ADP + Orthophosphate + L-Glutamine (R00253, EC 6.3.1.2). Catalysed by glutamine synthetase: PY17X_0826800.
- L-Glutamine <=> Carbamoyl phosphate. 2 ATP + L-Glutamine + HCO3- + H2O <=> 2 ADP + Orthophosphate + L-Glutamate + Carbamoyl phosphate (R00575, EC 6.3.5.5). Catalysed by carbamoyl-phosphate synthase: PY17X_1408400.
- Isopentenyl diphosphate + Dimethylallyl diphosphate <=> Geranyl diphosphate. Dimethylallyl diphosphate + Isopentenyl diphosphate <=> Diphosphate + Geranyl diphosphate (R01658, EC 2.5.1.1). Catalysed by farnesyl diphosphate synthase: PY17X_0921900.
- Isopentenyl diphosphate + Geranyl diphosphate <=> trans,trans-Farnesyl diphosphate. Geranyl diphosphate + Isopentenyl diphosphate <=> Diphosphate + trans,trans-Farnesyl diphosphate (R02003, EC 2.5.1.10). Catalysed by farnesyl diphosphate synthase: PY17X_0921900.
- Phenylpyruvate <=> L-Phenylalanine. L-Phenylalanine + 2-Oxoglutarate <=> Phenylpyruvate + L-Glutamate (R00694, EC 2.6.1.1). Catalysed by aspartate aminotransferase, mitochondrial: PY17X_0302900.
- trans,trans-Farnesyl diphosphate <=> ditrans,polycis-Polyprenyl diphosphate. trans,trans-Farnesyl diphosphate + n Isopentenyl diphosphate <=> ditrans,polycis-Polyprenyl diphosphate + n Diphosphate (R05556, EC 2.5.1.87). Catalysed by ditrans,polycis-polyprenyl diphosphate synthase: PY17X_0704500.
- trans,trans-Farnesyl diphosphate <=> all-trans-Hexaprenyl diphosphate. trans,trans-Farnesyl diphosphate + 3 Isopentenyl diphosphate <=> all-trans-Hexaprenyl diphosphate + 3 Diphosphate (R09245, EC 2.5.1.83). Catalysed by hexaprenyl diphosphate synthase: PY17X_0301300.
- trans,trans-Farnesyl diphosphate <=> S-Farnesyl protein. trans,trans-Farnesyl diphosphate + Protein-cysteine <=> S-Farnesyl protein + Diphosphate (R09844, EC 2.5.1.58). Catalysed by protein farnesyltransferase subunit beta: PY17X_0903000.
- Acyl-carrier protein + Malonyl-CoA <=> Malonyl-[acyl-carrier protein]. Malonyl-CoA + Acyl-carrier protein <=> CoA + Malonyl-[acyl-carrier protein] (R01626, EC 2.3.1.39). Catalysed by [acyl-carrier-protein] S-malonyltransferase: PY17X_1412300.
- Acetyl-CoA <=> Malonyl-CoA. ATP + Acetyl-CoA + HCO3- <=> ADP + Orthophosphate + Malonyl-CoA (R00742, EC 6.4.1.2). Catalysed by acetyl-CoA carboxylase / biotin carboxylase 1: PY17X_1337500.
- Acetate <=> Acetyl-CoA. ATP + Acetate + CoA <=> AMP + Diphosphate + Acetyl-CoA (R00235, EC 6.2.1.1). Catalysed by acetyl-CoA synthetase: PY17X_1128000.
- Very-long-chain acyl-CoA + Malonyl-CoA <=> Very-long-chain 3-oxoacyl-CoA. Very-long-chain acyl-CoA + Malonyl-CoA <=> Very-long-chain 3-oxoacyl-CoA + CO2 + CoA (R10825, EC 2.3.1.199). Catalysed by elongation of very long chain fatty acids protein 6: PY17X_0205700; elongation of very long chain fatty acids protein 4: PY17X_0106200.
- Malonyl-CoA <=> Dodecanoyl-[acyl-carrier protein]. Malonyl-CoA + Acetyl-CoA <=> Dodecanoyl-[acyl-carrier protein] (R11671). Catalysed by 3-oxoacyl-[acyl-carrier protein] reductase: PY17X_0827100; enoyl-[acyl-carrier protein] reductase I: PY17X_1233300; [acyl-carrier-protein] S-malonyltransferase: PY17X_1412300.
- L-Aspartate <=> Oxaloacetate. L-Aspartate + 2-Oxoglutarate <=> Oxaloacetate + L-Glutamate (R00355, EC 2.6.1.1). Catalysed by aspartate aminotransferase, mitochondrial: PY17X_0302900.
- Oxaloacetate <=> Phosphoenolpyruvate. ATP + Oxaloacetate <=> ADP + Phosphoenolpyruvate + CO2 (R00341, EC 4.1.1.49). Catalysed by phosphoenolpyruvate carboxykinase (ATP): PY17X_1361600.
- Pyruvate <=> Phosphoenolpyruvate. ATP + Pyruvate <=> ADP + Phosphoenolpyruvate (R00200, EC 2.7.1.40). Catalysed by pyruvate kinase: PY17X_0521100, PY17X_1127000.
- Pyruvate <=> Acetyl-CoA. Pyruvate + CoA + NAD+ <=> Acetyl-CoA + CO2 + NADH + H+ (R00209, EC 1.2.1.104). Catalysed by pyruvate dehydrogenase E1 component subunit alpha: PY17X_0925800; pyruvate dehydrogenase E1 component subunit beta: PY17X_1314000; dihydrolipoyl dehydrogenase: PY17X_0715100, PY17X_1449400; pyruvate dehydrogenase E2 component (dihydrolipoyllysine-residue acetyltransferase): PY17X_0506100.
- Sinapyl alcohol <=> Syringyl lignin (R03919, EC 1.11.1.7). Catalysed by peroxiredoxin 6: PY17X_1231500.
- L-Tyrosine <=> 3-(4-Hydroxyphenyl)pyruvate. L-Tyrosine + 2-Oxoglutarate <=> 3-(4-Hydroxyphenyl)pyruvate + L-Glutamate (R00734, EC 2.6.1.1). Catalysed by aspartate aminotransferase, mitochondrial: PY17X_0302900.
- Coniferyl alcohol <=> Guaiacyl lignin (R02596, EC 1.11.1.7). Catalysed by peroxiredoxin 6: PY17X_1231500.
- 4-Coumaryl alcohol <=> p-Hydroxyphenyl lignin (R04007, EC 1.11.1.7). Catalysed by peroxiredoxin 6: PY17X_1231500.
- Geranylgeranyl diphosphate <=> all-trans-Hexaprenyl diphosphate. Geranylgeranyl diphosphate + 2 Isopentenyl diphosphate <=> all-trans-Hexaprenyl diphosphate + 2 Diphosphate (R09246, EC 2.5.1.82). Catalysed by hexaprenyl diphosphate synthase: PY17X_0301300.
- Dimethylallyl diphosphate <=> tRNA containing 6-isopentenyladenosine. Dimethylallyl diphosphate + tRNA adenine <=> Diphosphate + tRNA containing 6-isopentenyladenosine (R01122, EC 2.5.1.75). Catalysed by tRNA dimethylallyltransferase: PY17X_0608600.
- Dimethylallyl diphosphate <=> 1-Hydroxy-2-methyl-2-butenyl 4-diphosphate. Dimethylallyl diphosphate + 2 Oxidized ferredoxin + H2O <=> 1-Hydroxy-2-methyl-2-butenyl 4-diphosphate + 2 Reduced ferredoxin + 2 H+ (R08210, EC 1.17.7.4). Catalysed by 4-hydroxy-3-methylbut-2-en-1-yl diphosphate reductase: PY17X_0210100.
- L-Glutamate <=> 2-Oxoglutarate. 2 L-Glutamate + NAD+ <=> L-Glutamine + 2-Oxoglutarate + NADH + H+ (R00093, EC 1.4.1.14). Catalysed by glutamate synthase (NADH): PY17X_1011100.
- 2-Oxoglutarate <=> Succinyl-CoA. 2-Oxoglutarate + CoA + NAD+ <=> Succinyl-CoA + CO2 + NADH + H+ (R08549, EC 1.2.1.105). Catalysed by 2-oxoglutarate dehydrogenase E1 component: PY17X_0710300; dihydrolipoyl dehydrogenase: PY17X_0715100, PY17X_1449400; 2-oxoglutarate dehydrogenase E2 component (dihydrolipoamide succinyltransferase): PY17X_1420800.
- Uroporphyrinogen I <=> Coproporphyrinogen I. Uroporphyrinogen I <=> Coproporphyrinogen I + 4 CO2 (R04972, EC 4.1.1.37). Catalysed by uroporphyrinogen decarboxylase: PY17X_0107400.
- Coproporphyrinogen III <=> Coproporphyrin III. Coproporphyrinogen III + 3 Oxygen <=> Coproporphyrin III + 3 Hydrogen peroxide (R04178, EC 1.3.3.15). Catalysed by protoporphyrinogen/coproporphyrinogen III oxidase: PY17X_0513300.
- Heme <=> Heme O. Heme + H2O + trans,trans-Farnesyl diphosphate <=> Heme O + Diphosphate (R07411, EC 2.5.1.141). Catalysed by heme o synthase: PY17X_1237500.
- Heme O <=> Heme A. Heme O + H2O + 2 Acceptor <=> Heme A + 2 Reduced acceptor (R07412, EC 1.17.99.9). Catalysed by heme a synthase: PY17X_1011400.
- 3-Phospho-D-glycerate <=> 3-Phospho-D-glyceroyl phosphate. ATP + 3-Phospho-D-glycerate <=> ADP + 3-Phospho-D-glyceroyl phosphate (R01512, EC 2.7.2.3). Catalysed by phosphoglycerate kinase: PY17X_0826700.
- 2-Phospho-D-glycerate <=> Phosphoenolpyruvate. 2-Phospho-D-glycerate <=> Phosphoenolpyruvate + H2O (R00658, EC 4.2.1.11). Catalysed by enolase 1/2/3: PY17X_1217500.
- 2-Phospho-D-glycerate <=> 3-Phospho-D-glycerate (R01518, EC 5.4.2.11). Catalysed by 2,3-bisphosphoglycerate-dependent phosphoglycerate mutase: PY17X_0930100.
- Ammonia <=> L-Glutamine. L-Glutamine + H2O <=> L-Glutamate + Ammonia (R00256, EC 6.3.5.5). Catalysed by carbamoyl-phosphate synthase: PY17X_1408400.
- L-Proline <=> (S)-1-Pyrroline-5-carboxylate. L-Proline + NAD+ <=> (S)-1-Pyrroline-5-carboxylate + NADH + H+ (R01248, EC 1.5.1.2). Catalysed by pyrroline-5-carboxylate reductase: PY17X_1135700.
- L-Proline <=> (S)-1-Pyrroline-5-carboxylate. L-Proline + NADP+ <=> (S)-1-Pyrroline-5-carboxylate + NADPH + H+ (R01251, EC 1.5.1.2). Catalysed by pyrroline-5-carboxylate reductase: PY17X_1135700.
- ATP + Glycerol <=> ADP + sn-Glycerol 3-phosphate (R00847, EC 2.7.1.30). Catalysed by glycerol kinase: PY17X_1370100.
- 1,2-Diacyl-sn-glycerol <=> Phosphatidate. Phosphatidate + H2O <=> 1,2-Diacyl-sn-glycerol + Orthophosphate (R02239, EC 3.1.3.4). Catalysed by phosphatidate phosphatase LPIN: PY17X_0404000.
- Phosphatidylserine <=> Phosphatidylethanolamine. Phosphatidylserine <=> Phosphatidylethanolamine + CO2 (R02055, EC 4.1.1.65). Catalysed by phosphatidylserine decarboxylase: PY17X_0832000.
- Phosphatidate <=> CDP-diacylglycerol. CTP + Phosphatidate <=> Diphosphate + CDP-diacylglycerol (R01799, EC 2.7.7.41). Catalysed by phosphatidate cytidylyltransferase: PY17X_1035000.
- Phosphatidate <=> 1-Acyl-sn-glycerol 3-phosphate. Phosphatidate + CoA <=> 1-Acyl-sn-glycerol 3-phosphate + Acyl-CoA (R02241, EC 2.3.1.51). Catalysed by 1-acyl-sn-glycerol-3-phosphate acyltransferase: PY17X_1312000.
- 1,2-Diacyl-sn-glycerol <=> Phosphatidate. ATP + 1,2-Diacyl-sn-glycerol <=> ADP + Phosphatidate (R02240, EC 2.7.1.107). Catalysed by diacylglycerol kinase (ATP): PY17X_0834600, PY17X_1339300.
- Links Triacylglycerol and 1,2-Diacyl-sn-glycerol. Triacylglycerol + CoA <=> 1,2-Diacyl-sn-glycerol + Acyl-CoA (R02251, EC 2.3.1.20). Catalysed by diacylglycerol O-acyltransferase 1: PY17X_1219400.
- Phosphatidylethanolamine <=> 1,2-Diacyl-sn-glycerol. Phosphatidylethanolamine + H2O <=> 1,2-Diacyl-sn-glycerol + Ethanolamine phosphate (R02052, EC 3.1.4.62). Catalysed by ceramide phosphoethanolamine synthase / phosphatidylethanolamine phospholipase C: PY17X_1125300.
- Phosphatidylethanolamine <=> 1,2-Diacyl-sn-glycerol. CDP-ethanolamine + 1,2-Diacyl-sn-glycerol <=> CMP + Phosphatidylethanolamine (R02057, EC 2.7.8.1). Catalysed by ethanolaminephosphotransferase: PY17X_1128500.
- Phosphatidylserine <=> Phosphatidylethanolamine. Phosphatidylethanolamine + L-Serine <=> Phosphatidylserine + Ethanolamine (R07376, EC 2.7.8.29). Catalysed by phosphatidylserine synthase 2: PY17X_1144000.
- ADP <=> ATP. ATP + NDP <=> ADP + Nucleoside triphosphate (R00331, EC 2.7.4.6). Catalysed by nucleoside-diphosphate kinase: PY17X_0105900, PY17X_1143700.
- L-Ornithine <=> L-Glutamate 5-semialdehyde. L-Ornithine + 2-Oxoglutarate <=> L-Glutamate 5-semialdehyde + L-Glutamate (R00667, EC 2.6.1.13). Catalysed by ornithine--oxo-acid transaminase: PY17X_0109000.
- S-Adenosylmethioninamine + Putrescine <=> Spermidine. S-Adenosylmethioninamine + Putrescine <=> 5'-Methylthioadenosine + Spermidine (R01920, EC 2.5.1.16). Catalysed by spermidine synthase: PY17X_0921400.
- sn-Glycerol 3-phosphate <=> Glycerone phosphate. sn-Glycerol 3-phosphate + NAD+ <=> Glycerone phosphate + NADH + H+ (R00842, EC 1.1.1.8). Catalysed by glycerol-3-phosphate dehydrogenase (NAD+): PY17X_0934900, PY17X_1434200.
- sn-Glycerol 3-phosphate <=> Glycerone phosphate. sn-Glycerol 3-phosphate + FAD <=> Glycerone phosphate + FADH2 (R00848, EC 1.1.5.3). Catalysed by glycerol-3-phosphate dehydrogenase: PY17X_0407000.
- sn-Glycerol 3-phosphate <=> 1-Acyl-sn-glycerol 3-phosphate. sn-Glycerol 3-phosphate + Acyl-CoA <=> 1-Acyl-sn-glycerol 3-phosphate + CoA (R00851, EC 2.3.1.15). Catalysed by glycerol-3-phosphate O-acyltransferase / dihydroxyacetone phosphate acyltransferase: PY17X_1430600.
- D-Ribulose 5-phosphate <=> D-Xylulose 5-phosphate (R01529, EC 5.1.3.1). Catalysed by ribulose-phosphate 3-epimerase: PY17X_1437500.
- 3-Methoxy-4-hydroxy-5-polyprenylbenzoate <=> 2-Polyprenyl-6-methoxyphenol. 3-Methoxy-4-hydroxy-5-polyprenylbenzoate <=> 2-Polyprenyl-6-methoxyphenol + CO2 (R08772, EC 4.1.1.130). Catalysed by 4-hydroxy-3-methoxy-5-polyprenylbenzoate decarboxylase: PY17X_0937400.
- 2-Polyprenyl-6-methoxy-1,4-benzoquinone <=> 2-Polyprenyl-3-methyl-6-methoxy-1,4-benzoquinone. 2-Polyprenyl-6-methoxy-1,4-benzoquinone + S-Adenosyl-L-methionine <=> 2-Polyprenyl-3-methyl-6-methoxy-1,4-benzoquinone + S-Adenosyl-L-homocysteine (R08774). Catalysed by 2-methoxy-6-polyprenyl-1,4-benzoquinol methylase: PY17X_0303300.
- D-Fructose 6-phosphate <=> D-Fructose 1,6-bisphosphate. ATP + D-Fructose 6-phosphate <=> ADP + D-Fructose 1,6-bisphosphate (R00756, EC 2.7.1.11). Catalysed by 6-phosphofructokinase: PY17X_0819700.
- D-Fructose 1,6-bisphosphate <=> Glycerone phosphate + D-Glyceraldehyde 3-phosphate (R01068, EC 4.1.2.13). Catalysed by fructose-bisphosphate aldolase, class I: PY17X_1312400.
- D-Glyceraldehyde 3-phosphate <=> Glycerone phosphate (R01015, EC 5.3.1.1). Catalysed by triosephosphate isomerase (TIM): PY17X_0809700, PY17X_1307600.
- D-Glyceraldehyde 3-phosphate <=> 3-Phospho-D-glyceroyl phosphate. D-Glyceraldehyde 3-phosphate + Orthophosphate + NAD+ <=> 3-Phospho-D-glyceroyl phosphate + NADH + H+ (R01061, EC 1.2.1.12). Catalysed by glyceraldehyde 3-phosphate dehydrogenase (phosphorylating): PY17X_1330200.
- D-Glyceraldehyde 3-phosphate + D-Fructose 6-phosphate <=> D-Erythrose 4-phosphate + D-Xylulose 5-phosphate. D-Fructose 6-phosphate + D-Glyceraldehyde 3-phosphate <=> D-Erythrose 4-phosphate + D-Xylulose 5-phosphate (R01067, EC 2.2.1.1). Catalysed by transketolase: PY17X_0110700.
- D-Glyceraldehyde 3-phosphate + Sedoheptulose 7-phosphate <=> D-Xylulose 5-phosphate + D-Ribose 5-phosphate. Sedoheptulose 7-phosphate + D-Glyceraldehyde 3-phosphate <=> D-Ribose 5-phosphate + D-Xylulose 5-phosphate (R01641, EC 2.2.1.1). Catalysed by transketolase: PY17X_0110700.
- D-Ribose 5-phosphate <=> 5-Phospho-alpha-D-ribose 1-diphosphate. ATP + D-Ribose 5-phosphate <=> AMP + 5-Phospho-alpha-D-ribose 1-diphosphate (R01049, EC 2.7.6.1). Catalysed by ribose-phosphate pyrophosphokinase: PY17X_1345000, PY17X_1347700.
- D-Ribose 5-phosphate <=> D-Ribulose 5-phosphate (R01056, EC 5.3.1.6). Catalysed by ribose 5-phosphate isomerase A: PY17X_1115400.
- 2-Oxoadipate <=> Glutaryl-CoA. 2-Oxoadipate + CoA + NAD+ <=> Glutaryl-CoA + CO2 + NADH + H+ (R01933, EC 1.2.1.-). Catalysed by dihydrolipoyl dehydrogenase: PY17X_0715100, PY17X_1449400; 2-oxoglutarate dehydrogenase E2 component (dihydrolipoamide succinyltransferase): PY17X_1420800.
- L-Arginine <=> Urea + L-Ornithine. L-Arginine + H2O <=> L-Ornithine + Urea (R00551, EC 3.5.3.1). Catalysed by arginase: PY17X_0417600.
- Isocitrate <=> Oxalosuccinate. Isocitrate + NADP+ <=> Oxalosuccinate + NADPH + H+ (R01899, EC 1.1.1.42). Catalysed by isocitrate dehydrogenase: PY17X_1364300.
- Oxalosuccinate <=> 2-Oxoglutarate. Oxalosuccinate <=> 2-Oxoglutarate + CO2 (R00268, EC 1.1.1.42). Catalysed by isocitrate dehydrogenase: PY17X_1364300.
- (S)-Malate <=> Oxaloacetate. (S)-Malate + Quinone <=> Oxaloacetate + Hydroquinone (R00361, EC 1.1.5.4). Catalysed by malate dehydrogenase (quinone): PY17X_1117500.
- (S)-Malate <=> Fumarate. (S)-Malate <=> Fumarate + H2O (R01082, EC 4.2.1.2). Catalysed by fumarate hydratase, class I: PY17X_0831400.
- D-Glucose 1-phosphate <=> alpha-D-Glucose 6-phosphate (R00959, EC 5.4.2.2). Catalysed by phosphoglucomutase: PY17X_1214100.
- alpha-D-Glucose 6-phosphate <=> beta-D-Glucose 6-phosphate (R02739, EC 5.3.1.9). Catalysed by glucose-6-phosphate isomerase: PY17X_1010400.
- beta-D-Glucose 6-phosphate <=> D-Glucono-1,5-lactone 6-phosphate. beta-D-Glucose 6-phosphate + NADP+ <=> D-Glucono-1,5-lactone 6-phosphate + NADPH + H+ (R02736, EC 1.1.1.363, 1.1.1.49). Catalysed by glucose-6-phosphate 1-dehydrogenase: PY17X_1321300.
- D-Glucono-1,5-lactone 6-phosphate <=> 6-Phospho-D-gluconate. D-Glucono-1,5-lactone 6-phosphate + H2O <=> 6-Phospho-D-gluconate (R02035, EC 3.1.1.31). Catalysed by 6-phosphogluconolactonase: PY17X_1321300.
- 6-Phospho-D-gluconate <=> D-Ribulose 5-phosphate. 6-Phospho-D-gluconate + NADP+ <=> D-Ribulose 5-phosphate + CO2 + NADPH + H+ (R01528, EC 1.1.1.44). Catalysed by 6-phosphogluconate dehydrogenase: PY17X_1322200.
- 6-Phospho-D-gluconate <=> D-Ribulose 5-phosphate. 6-Phospho-D-gluconate + NAD+ <=> D-Ribulose 5-phosphate + CO2 + NADH + H+ (R10221, EC 1.1.1.343). Catalysed by 6-phosphogluconate dehydrogenase: PY17X_1322200.
- beta-D-Glucose 6-phosphate <=> D-Glucono-1,5-lactone 6-phosphate. beta-D-Glucose 6-phosphate + NAD+ <=> D-Glucono-1,5-lactone 6-phosphate + NADH + H+ (R10907, EC 1.1.1.363). Catalysed by glucose-6-phosphate 1-dehydrogenase: PY17X_1321300.
- alpha-D-Glucose 6-phosphate <=> beta-D-Fructose 6-phosphate (R02740, EC 5.3.1.9). Catalysed by glucose-6-phosphate isomerase: PY17X_1010400.
- alpha-D-Glucose 6-phosphate <=> D-Fructose 6-phosphate (R13199, EC 5.3.1.9). Catalysed by glucose-6-phosphate isomerase: PY17X_1010400.
- D-Glucose 1-phosphate <=> D-Glucose 6-phosphate (R08639, EC 5.4.2.2). Catalysed by phosphoglucomutase: PY17X_1214100.
- D-Glucose 6-phosphate <=> D-Glucose. ATP + D-Glucose <=> ADP + D-Glucose 6-phosphate (R00299, EC 2.7.1.1). Catalysed by hexokinase: PY17X_1124300.
- D-Glucose 6-phosphate <=> D-Fructose 6-phosphate (R00771, EC 5.3.1.9). Catalysed by glucose-6-phosphate isomerase: PY17X_1010400.
- D-Glucose 6-phosphate <=> 1D-myo-Inositol 3-phosphate (R07324, EC 5.5.1.4). Catalysed by myo-inositol-1-phosphate synthase: PY17X_1112500.
- Succinate <=> Succinyl-CoA. GTP + Succinate + CoA <=> GDP + Orthophosphate + Succinyl-CoA (R00432, EC 6.2.1.4). Catalysed by succinyl-CoA synthetase alpha subunit: PY17X_0941000; succinyl-CoA synthetase beta subunit: PY17X_1014700.
- Succinate <=> Succinyl-CoA. ITP + Succinate + CoA <=> IDP + Orthophosphate + Succinyl-CoA (R00727, EC 6.2.1.4). Catalysed by succinyl-CoA synthetase alpha subunit: PY17X_0941000; succinyl-CoA synthetase beta subunit: PY17X_1014700.
- Succinate <=> Fumarate. Quinone + Succinate <=> Hydroquinone + Fumarate (R02164, EC 1.3.5.1). Catalysed by succinate dehydrogenase (ubiquinone) flavoprotein subunit: PY17X_0519300; succinate dehydrogenase (ubiquinone) iron-sulfur subunit: PY17X_1430900.
- Fe-coproporphyrin III <=> Coproporphyrin III. Fe-coproporphyrin III + 2 H+ <=> Coproporphyrin III + Fe2+ (R11329, EC 4.99.1.9). Catalysed by protoporphyrin/coproporphyrin ferrochelatase: PY17X_1142100.
- Aminofructose 6-phosphate <=> Iminoerythrose 4-phosphate. Aminofructose 6-phosphate + D-Ribose 5-phosphate <=> Iminoerythrose 4-phosphate + Sedoheptulose 7-phosphate (R06590, EC 2.2.1.1). Catalysed by transketolase: PY17X_0110700.
- AMP <=> ADP. ATP + AMP <=> 2 ADP (R00127, EC 2.7.4.3). Catalysed by adenylate kinase: PY17X_0714100, PY17X_0717800, PY17X_1210400; adenylate kinase: PY17X_0204200.
- AMP <=> IMP. AMP + H2O <=> IMP + Ammonia (R00181, EC 3.5.4.6). Catalysed by AMP deaminase: PY17X_1349200.
- IMP <=> Xanthosine 5'-phosphate. IMP + NAD+ + H2O <=> Xanthosine 5'-phosphate + NADH + H+ (R01130, EC 1.1.1.205). Catalysed by IMP dehydrogenase: PY17X_0825000.
- Xanthosine 5'-phosphate <=> Xanthine. Xanthosine 5'-phosphate + Diphosphate <=> Xanthine + 5-Phospho-alpha-D-ribose 1-diphosphate (R02142, EC 2.4.2.8). Catalysed by hypoxanthine phosphoribosyltransferase: PY17X_1214000.
- L-Asparagine <=> L-Aspartate. ATP + L-Aspartate + L-Glutamine + H2O <=> AMP + Diphosphate + L-Asparagine + L-Glutamate (R00578, EC 6.3.5.4). Catalysed by asparagine synthase (glutamine-hydrolysing): PY17X_0410100.
- beta-D-Glucose <=> beta-D-Glucose 6-phosphate. ATP + beta-D-Glucose <=> ADP + beta-D-Glucose 6-phosphate (R01600, EC 2.7.1.1). Catalysed by hexokinase: PY17X_1124300.
- Apo-[acyl-carrier protein] <=> Acyl-carrier protein. CoA + Apo-[acyl-carrier protein] <=> Adenosine 3',5'-bisphosphate + Acyl-carrier protein (R01625, EC 2.7.8.7). Catalysed by holo-[acyl-carrier protein] synthase: PY17X_0523000.
- alpha-D-Glucose <=> alpha-D-Glucose 6-phosphate. ATP + alpha-D-Glucose <=> ADP + alpha-D-Glucose 6-phosphate (R01786, EC 2.7.1.1). Catalysed by hexokinase: PY17X_1124300.
- Links (S)-2-Methylbutanoyl-CoA and CoA. (S)-2-Methylbutanoyl-CoA + Enzyme N6-(dihydrolipoyl)lysine <=> CoA + [Dihydrolipoyllysine-residue (2-methylpropanoyl)transferase] S-(2-methylbutanoyl)dihydrolipoyllysine (R03174, EC 2.3.1.168). Catalysed by 2-oxoisovalerate dehydrogenase E2 component (dihydrolipoyl transacylase): PY17X_0404500.
- 1-(5'-Phosphoribosyl)-5-amino-4-(N-succinocarboxamide)-imidazole <=> 1-(5'-Phosphoribosyl)-5-amino-4-imidazolecarboxamide. 1-(5'-Phosphoribosyl)-5-amino-4-(N-succinocarboxamide)-imidazole <=> Fumarate + 1-(5'-Phosphoribosyl)-5-amino-4-imidazolecarboxamide (R04559, EC 4.3.2.2). Catalysed by adenylosuccinate lyase: PY17X_0304900.
- Very-long-chain (3R)-3-hydroxyacyl-CoA <=> Very-long-chain 3-oxoacyl-CoA. Very-long-chain (3R)-3-hydroxyacyl-CoA + NADP+ <=> Very-long-chain 3-oxoacyl-CoA + NADPH + H+ (R10826, EC 1.1.1.330). Catalysed by 17beta-estradiol 17-dehydrogenase / very-long-chain 3-oxoacyl-CoA reductase: PY17X_0523800.
- Very-long-chain (3R)-3-hydroxyacyl-CoA <=> Very-long-chain trans-2,3-dehydroacyl-CoA. Very-long-chain (3R)-3-hydroxyacyl-CoA <=> Very-long-chain trans-2,3-dehydroacyl-CoA + H2O (R10827, EC 4.2.1.134). Catalysed by very-long-chain (3R)-3-hydroxyacyl-CoA dehydratase: PY17X_1351400.
- Very-long-chain trans-2,3-dehydroacyl-CoA <=> Very-long-chain acyl-CoA. Very-long-chain acyl-CoA + NADP+ <=> Very-long-chain trans-2,3-dehydroacyl-CoA + NADPH + H+ (R10828, EC 1.3.1.93). Catalysed by very-long-chain enoyl-CoA reductase: PY17X_0914200.
- UDP-glucose <=> D-Glucose 1-phosphate. UTP + D-Glucose 1-phosphate <=> Diphosphate + UDP-glucose (R00289, EC 2.7.7.64). Catalysed by UDP-sugar pyrophosphorylase: PY17X_1235700.
- D-Fructose <=> D-Fructose 6-phosphate. ATP + D-Fructose <=> ADP + D-Fructose 6-phosphate (R00760, EC 2.7.1.1). Catalysed by hexokinase: PY17X_1124300.
- (S)-3-Methyl-2-oxopentanoic acid + Enzyme N6-(lipoyl)lysine <=> [Dihydrolipoyllysine-residue (2-methylpropanoyl)transferase] S-(2-methylbutanoyl)dihydrolipoyllysine + CO2 (R04225, EC 1.2.4.4). Catalysed by 2-oxoisovalerate dehydrogenase E1 component subunit alpha: PY17X_1412900; 2-oxoisovalerate dehydrogenase E1 component subunit beta: PY17X_1105300.
- Enzyme N6-(dihydrolipoyl)lysine + NAD+ <=> Enzyme N6-(lipoyl)lysine + NADH + H+ (R07618, EC 1.8.1.4). Catalysed by dihydrolipoyl dehydrogenase: PY17X_0715100, PY17X_1449400.

Related pathways
- Glycolysis / Gluconeogenesis; Citrate cycle (TCA cycle); Pentose phosphate pathway; Arginine biosynthesis; Purine metabolism; Alanine, aspartate and glutamate metabolism; Glycine, serine and threonine metabolism; Cysteine and methionine metabolism; Valine, leucine and isoleucine degradation; Tryptophan metabolism; Phenylalanine, tyrosine and tryptophan biosynthesis; Phosphonate and phosphinate metabolism; Starch and sucrose metabolism; Glycerophospholipid metabolism; Glyoxylate and dicarboxylate metabolism; Riboflavin metabolism; Pantothenate and CoA biosynthesis; Porphyrin metabolism; Terpenoid backbone biosynthesis
